One subsystem of Path2Models BMID000000142765, a genome-scale metabolic model of Corynebacterium halotolerans YIM 70093 = DSM 44683: 13 reactions and 12 genes.
The model assigns no subsystems; reactions are grouped by the KEGG pathway of their KEGG reaction, so a group may be only a fragment of its pathway. Arrows are two-way because the pipeline did not curate directions.

reaction | equation | compartment | EC | gene rule | PMID
4-Hydroxyphenylpyruvate:oxygen oxidoreductase (hydroxylating,decarboxylating) | CO(2) + homogentisate <=> 3-(4-hydroxyphenyl)pyruvate + dioxygen | intracellular | 1.13.11.27 | A605_12910 | -
L-tyrosine:2-oxoglutarate aminotransferase | 2-oxoglutarate + L-tyrosine zwitterion <=> 3-(4-hydroxyphenyl)pyruvate + L-glutamate | intracellular | 2.6.1.1, 2.6.1.5, 2.6.1.57, 2.6.1.9 | A605_01385 or A605_09200 | -
L-Tyrosine:oxygen oxidoreductase (deaminating) | H(+) + H2O + dioxygen + L-tyrosine zwitterion <=> H(+) + NH4(+) + 3-(4-hydroxyphenyl)pyruvate + hydrogen peroxide | intracellular | 1.4.3.2 | A605_01385 or A605_09200 | -
L-tyrosine:pyruvate aminotransferase | pyruvate + L-tyrosine zwitterion <=> 3-(4-hydroxyphenyl)pyruvate + L-alanine zwitterion | intracellular | 2.6.1.58 | A605_01385 or A605_09200 | -
Gentisate:oxygen 1,2-oxidoreductase (decyclizing) | H(+) + 3-maleylpyruvate <=> dioxygen + 2,5-dihydroxybenzoate | intracellular | 1.13.11.4 | A605_04720 | -
Succinate-semialdehyde:NAD+ oxidoreductase | 2 H(+) + NADH(2-) + succinate(2-) <=> 4-oxobutanoate + H2O + NAD(+) | intracellular | 1.2.1.16, 1.2.1.24 | A605_00470 or A605_00835 or A605_03300 or A605_04225 | -
5-carboxymethyl-2-hydroxymuconic-semialdehyde:NAD+ oxidoreductase | 2 H(+) + NADH(2-) + (3E)-5-oxopent-3-ene-1,2,5-tricarboxylate <=> 5-Carboxymethyl-2-hydroxymuconic semialdehyde + H2O + NAD(+) | intracellular | 1.1.1.312, 1.2.1.45, 1.2.1.60 | A605_03320 | -
5-carboxymethyl-2-hydroxymuconic-semialdehyde:NADP+ oxidoreductase | H(+) + H(+) + (3E)-5-oxopent-3-ene-1,2,5-tricarboxylate + NADPH <=> 5-Carboxymethyl-2-hydroxymuconic semialdehyde + H2O + NADP(+) | intracellular | 1.1.1.312, 1.2.1.45 | A605_03320 | -
Succinate-semialdehyde:NADP+ oxidoreductase | 2 H(+) + succinate(2-) + NADPH <=> 4-oxobutanoate + H2O + NADP(+) | intracellular | 1.2.1.16, 1.2.1.79 | A605_00470 or A605_00835 or A605_03300 or A605_04225 | -
4-hydroxy-2-oxo-heptandioate succinate semialdehyde-lyase (pyruvate-forming) | 4-oxobutanoate + pyruvate <=> 4-hydroxy-2-ketopimelate | intracellular | 4.1.2.-, 4.1.2.n4 | A605_03305 | -
R04895 | 2-oxohept-3-enedioate + H2O <=> 4-hydroxy-2-ketopimelate | intracellular | 4.2.1.- | A605_03310 | -
R04131 | H2O + 2-Oxohept-3-enedioate <=> 4-hydroxy-2-ketopimelate | intracellular | 4.2.1.- | A605_03310 | -
3-Maleylpyruvate cis-trans-isomerase | 3-maleylpyruvate <=> 3-fumarylpyruvate | intracellular | 5.2.1.2, 5.2.1.4 | A605_04710 | -

Genes: A605_12910, A605_00470, A605_00835, A605_03300, A605_04225, A605_04710, A605_04720, A605_03310, A605_03305, A605_03320, A605_01385, A605_09200

Subsystem: Tyrosine metabolism